A KEGG organism pathway
Organism: Actinobacillus genomosp. 2 (Prokaryotes > Bacteria > other Gammaproteobacteria > Actinobacillus)
Projected from a reference pathway through KEGG orthologs, so not all of it need apply to this organism.

Reaction sequence 1:
Step 1: D-Glucose 1-phosphate => dTDP-glucose. dTTP + D-Glucose 1-phosphate <=> Diphosphate + dTDP-glucose (R02328, EC 2.7.7.24). Catalysed by glucose-1-phosphate thymidylyltransferase: rfbA (NYR60_08865).
Step 2: dTDP-glucose => dTDP-4-oxo-6-deoxy-D-glucose. dTDP-glucose <=> dTDP-4-oxo-6-deoxy-D-glucose + H2O (R06513, EC 4.2.1.46). Catalysed by dTDP-glucose 4,6-dehydratase: rffG (NYR60_08860).
Step 3: dTDP-4-oxo-6-deoxy-D-glucose <=> dTDP-4-dehydro-beta-L-rhamnose (R06514, EC 5.1.3.13). Catalysed by dTDP-4-dehydrorhamnose 3,5-epimerase: rfbC (NYR60_08875).
Step 4: dTDP-4-dehydro-beta-L-rhamnose => dTDP-L-rhamnose. dTDP-L-rhamnose + NADP+ <=> dTDP-4-dehydro-beta-L-rhamnose + NADPH + H+ (R02777, EC 1.1.1.133). Catalysed by dTDP-4-dehydrorhamnose reductase: rfbD (NYR60_08870).

Reaction sequence 2:
Step 1: D-Glucose 1-phosphate => dTDP-glucose. Reaction R02328 (rfbA), as in step 1 of reaction sequence 1.
Step 2: dTDP-glucose => dTDP-4-oxo-6-deoxy-D-glucose. Reaction R06513 (rffG), as in step 2 of reaction sequence 1.
Step 3: dTDP-4-oxo-6-deoxy-D-glucose => dTDP-4-amino-4,6-dideoxy-D-galactose. dTDP-4-amino-4,6-dideoxy-D-galactose + 2-Oxoglutarate <=> dTDP-4-oxo-6-deoxy-D-glucose + L-Glutamate (R04438, EC 2.6.1.59). Catalysed by dTDP-4-amino-4,6-dideoxygalactose transaminase: rffA (NYR60_08070).
Step 4: dTDP-4-amino-4,6-dideoxy-D-galactose => dTDP-4-acetamido-4,6-dideoxy-alpha-D-galactose. Acetyl-CoA + dTDP-4-amino-4,6-dideoxy-D-galactose <=> CoA + dTDP-4-acetamido-4,6-dideoxy-alpha-D-galactose (R10142, EC 2.3.1.210). Catalysed by dTDP-4-amino-4,6-dideoxy-D-galactose acyltransferase: rffC (NYR60_08065).

Reaction sequence 3:
Step 1: UDP-N-acetyl-alpha-D-glucosamine => N-Acetyl-D-mannosamine. UDP-N-acetyl-alpha-D-glucosamine + H2O <=> N-Acetyl-D-mannosamine + UDP (R00414, EC 3.2.1.183). Catalysed by UDP-N-acetylglucosamine 2-epimerase (hydrolysing): neuC (NYR60_07105).
Step 2: N-Acetyl-D-mannosamine => N-Acetylneuraminate. N-Acetylneuraminate + Orthophosphate <=> N-Acetyl-D-mannosamine + Phosphoenolpyruvate + H2O (R01804, EC 2.5.1.56). Catalysed by N-acetylneuraminate synthase: neuB (NYR60_07115).
Step 3: N-Acetylneuraminate <=> CMP-N-acetylneuraminate. CTP + N-Acetylneuraminate <=> Diphosphate + CMP-N-acetylneuraminate (R01117, EC 2.7.7.43). Catalysed by N-acylneuraminate cytidylyltransferase: NYR60_07110.

Reaction sequence 4 (genes listed for only part of it):
Step 1: D-Ribulose 5-phosphate <=> D-Arabinose 5-phosphate. Reaction R01530. No gene is listed for this step.
Step 2: D-Arabinose 5-phosphate => 3-Deoxy-D-manno-octulosonate 8-phosphate. 3-Deoxy-D-manno-octulosonate 8-phosphate + Orthophosphate <=> Phosphoenolpyruvate + D-Arabinose 5-phosphate + H2O (R03254, EC 2.5.1.55). Catalysed by 2-dehydro-3-deoxyphosphooctonate aldolase (KDO 8-P synthase): kdsA (NYR60_09405).
Step 3: 3-Deoxy-D-manno-octulosonate 8-phosphate => 3-Deoxy-D-manno-octulosonate. 3-Deoxy-D-manno-octulosonate 8-phosphate + H2O <=> 3-Deoxy-D-manno-octulosonate + Orthophosphate (R03350, EC 3.1.3.45). Catalysed by 3-deoxy-D-manno-octulosonate 8-phosphate phosphatase (KDO 8-P phosphatase): NYR60_05610.
Step 4: 3-Deoxy-D-manno-octulosonate => CMP-3-deoxy-D-manno-octulosonate. CTP + 3-Deoxy-D-manno-octulosonate <=> Diphosphate + CMP-3-deoxy-D-manno-octulosonate (R03351, EC 2.7.7.38). Catalysed by 3-deoxy-manno-octulosonate cytidylyltransferase (CMP-KDO synthetase): kdsB (NYR60_05190).

Reaction sequence 5 (genes listed for only part of it):
Step 1: Sedoheptulose 7-phosphate => D-glycero-beta-D-manno-Heptose 7-phosphate. Reaction R05645. No gene is listed for this step.
Step 2: D-glycero-beta-D-manno-Heptose 7-phosphate => D-glycero-beta-D-manno-Heptose 1,7-bisphosphate. ATP + D-glycero-beta-D-manno-Heptose 7-phosphate <=> ADP + D-glycero-beta-D-manno-Heptose 1,7-bisphosphate (R05646, EC 2.7.1.167). Catalysed by D-beta-D-heptose 7-phosphate kinase / D-beta-D-heptose 1-phosphate adenosyltransferase: hldE (NYR60_03260).
Step 3: D-glycero-beta-D-manno-Heptose 1,7-bisphosphate => D-glycero-beta-D-manno-Heptose 1-phosphate. Reaction R05647. No gene is listed for this step.
Step 4: D-glycero-beta-D-manno-Heptose 1-phosphate => ADP-D-glycero-beta-D-manno-heptose. ATP + D-glycero-beta-D-manno-Heptose 1-phosphate <=> Diphosphate + ADP-D-glycero-beta-D-manno-heptose (R05644, EC 2.7.7.70). Catalysed by D-beta-D-heptose 7-phosphate kinase / D-beta-D-heptose 1-phosphate adenosyltransferase: hldE.
Step 5: ADP-D-glycero-beta-D-manno-heptose <=> ADP-L-glycero-beta-D-manno-heptose (R05176, EC 5.1.3.20). Catalysed by ADP-L-glycero-D-manno-heptose 6-epimerase: rfaD (NYR60_07270).

Further reactions:
- N-Acetyl-D-mannosamine => N-Acetyl-D-mannosamine 6-phosphate. ATP + N-Acetyl-D-mannosamine <=> ADP + N-Acetyl-D-mannosamine 6-phosphate (R02705, EC 2.7.1.60). Catalysed by N-acylmannosamine kinase: NYR60_07060.
- N-Acetyl-D-mannosamine 6-phosphate <=> N-Acetylneuraminate 9-phosphate. N-Acetylneuraminate 9-phosphate + Orthophosphate <=> N-Acetyl-D-mannosamine 6-phosphate + Phosphoenolpyruvate + H2O (R04435, EC 2.5.1.56). Catalysed by N-acetylneuraminate synthase: neuB.
- UDP-N-acetyl-D-mannosamine => UDP-N-acetyl-D-mannosaminouronate. UDP-N-acetyl-D-mannosamine + 2 NAD+ + H2O <=> UDP-N-acetyl-D-mannosaminouronate + 2 NADH + 2 H+ (R03317, EC 1.1.1.336). Catalysed by UDP-N-acetyl-D-mannosaminuronic acid dehydrogenase: wecC (NYR60_08060).
- N-Glycoloyl-neuraminate <=> CMP-N-glycoloylneuraminate. CTP + N-Glycoloyl-neuraminate <=> Diphosphate + CMP-N-glycoloylneuraminate (R04215, EC 2.7.7.43). Catalysed by N-acylneuraminate cytidylyltransferase: NYR60_07110.
- N-Acetylneuraminate => N-Acetyl-D-mannosamine. N-Acetylneuraminate <=> N-Acetyl-D-mannosamine + Pyruvate (R01811, EC 4.1.3.3). Catalysed by N-acetylneuraminate lyase: nanA (NYR60_07055).

Compounds on the reference map, across all species:
UDP-glucose; UDP-N-acetyl-alpha-D-glucosamine; UDP-alpha-D-galactose; D-Fructose 6-phosphate; GDP-mannose; D-Glucose 1-phosphate; CMP-N-acetylneuraminate; UDP-glucuronate; UDP-N-acetyl-D-galactosamine; N-Acetylneuraminate; D-Mannose 6-phosphate; GDP-L-fucose; CDP-glucose; UDP-D-galacturonate; D-Mannose 1-phosphate; N-Acetyl-D-mannosamine; dTDP-4-dehydro-beta-L-rhamnose; dTDP-glucose; UDP-N-acetyl-D-mannosamine; CDP-4-dehydro-6-deoxy-D-glucose; GDP-4-dehydro-6-deoxy-D-mannose; CDP-abequose; UDP-L-iduronate; GDP-6-deoxy-D-talose; GDP-6-deoxy-D-mannose; dTDP-6-deoxy-beta-L-talose; dTDP-L-rhamnose; CDP-3,6-dideoxy-D-glucose; CDP-3,6-dideoxy-D-mannose; UDP-alpha-D-galactofuranose; dTDP-4-amino-4,6-dideoxy-D-glucose; CDP-4-dehydro-3,6-dideoxy-D-glucose; dTDP-4-amino-4,6-dideoxy-D-galactose; N-Acetyl-alpha-D-glucosamine 1-phosphate; UDP-N-acetyl-2-amino-2-deoxy-D-glucuronate; UDP-2-acetamido-4-dehydro-2,6-dideoxyglucose; UDP-2-acetamido-4-amino-2,4,6-trideoxy-alpha-D-glucose; dTDP-4-acetamido-4,6-dideoxy-D-glucose; UDP-N-acetyl-D-mannosaminouronate; dTDP-D-fucose; dTDP-4-oxo-6-deoxy-D-glucose; dTDP-3-oxo-6-deoxy-D-glucose; dTDP-3-amino-3,6-dideoxy-D-glucose; UDP-N-acetyl-D-galactosaminuronic acid; CDP-4-dehydro-3,6-dideoxy-D-glucose epimer; CDP-ascarylose; UDP-2,3-diacetamido-2,3-dideoxy-alpha-D-glucuronate; UDP-2,3-diacetamido-2,3-dideoxy-alpha-D-mannuronate; UDP-2-acetamido-2,6-dideoxy-beta-L-arabino-hexos-4-ulose; dTDP-3-amino-3,6-dideoxy-alpha-D-galactopyranose; dTDP-3-dehydro-6-deoxy-alpha-D-galactopyranose; UDP-4-amino-4,6-dideoxy-N-acetyl-beta-L-altrosamine; UDP-2,4-bis(acetamido)-2,4,6-trideoxy-beta-L-altropyranose; 2,4-Bis(acetamido)-2,4,6-trideoxy-beta-L-altropyranose; Pseudaminic acid; CMP-pseudaminic acid; dTDP-3-acetamido-3,6-dideoxy-alpha-D-galactopyranose; UDP-2-acetamido-3-amino-2,3-dideoxy-alpha-D-glucuronate; UDP-2-acetamido-2-deoxy-alpha-D-ribo-hex-3-uluronate; dTDP-4-acetamido-4,6-dideoxy-alpha-D-galactose; GDP-4-dehydro-3,6-dideoxy-alpha-D-mannose; GDP-beta-L-colitose; GDP-4-amino-4,6-dideoxy-alpha-D-mannose; GDP-4-acetamido-4,6-dideoxy-alpha-D-mannose; dTDP-alpha-D-fucofuranose; UDP-2-acetamido-2,6-dideoxy-beta-L-talose; UDP-2-acetamido-2,6-dideoxy-beta-L-lyxo-4-hexulose; UDP-N-acetyl-beta-L-fucosamine; UDP-2-acetamido-2-deoxy-alpha-D-galacturonamide; UDP-2,3-dideoxy-2-acetamido-3-acetamidino-alpha-D-mannuronic acid; UDP-2-acetamido-4-(D-alanylamino)-2,4,6-trideoxy-alpha-D-glucopyranose; UDP-2-acetamido-4-(D-alanylamino)-2,4,6-trideoxy-alpha-D-mannopyranose; 2-Acetamido-4-(D-alanylamino)-2,4,6-trideoxy-D-mannopyranose; 5-N-Acetyl-7-N-(D-alanyl)-legionaminic acid; CMP-5-N-acetyl-7-N-(D-alanyl)-legionaminic acid; UDP-2,4-diacetamido-2,4,6-trideoxy-beta-L-idose; UDP-2,4-diacetamido-2,4,6-trideoxy-beta-L-gulose; 2,4-Diacetamido-2,4,6-trideoxy-beta-L-gulose; 5,7-Diacetamido-3,5,7,9-tetradeoxy-L-glycero-D-galacto-non-2-ulosonic acid; CMP-5,7-diacetamido-3,5,7,9-tetradeoxy-L-glycero-D-galacto-non-2-ulosonic acid; dTDP-3-acetamido-3,6-dideoxy-alpha-D-glucose; UDP-2-acetamido-2,6-dideoxy-beta-L-mannose; UDP-2-acetamido-2,6-dideoxy-beta-L-glucose; UDP-2-acetamido-2,6-dideoxy-alpha-D-galactose; UDP-2-acetamido-2,6-dideoxy-alpha-D-glucose; UDP-2,6-dideoxy-2-acetamidino-beta-L-galactose; UDP-4-amino-4,6-dideoxy-N-acetyl-beta-L-idosamine; GDP-N-formyl-alpha-D-perosamine; UDP-2-acetamido-4-amino-2,4,6-trideoxy-D-galactose; UDP-2-acetamido-2-deoxy-L-altruronic acid

This pathway is O-Antigen nucleotide sugar biosynthesis - Actinobacillus genomosp. 2.
KEGG pathway agk00541
Class: Metabolism > Glycan biosynthesis and metabolism

The O-antigen is a repetitive glycan polymer with a repeat unit of two to six sugar residues, and comprises the outermost and immunogenic domain of the lipopolysaccharide (map00540). Most of the sugar residues are derived from nucleotide sugars and the genes for their biosynthesis seem to be well conserved among Gram-negative bacterial species. They include UDP-sugars synthesized from Glc-1P via UDP-Glc or from GlcNAc-1P via UDP-GlcNAc, GDP-sugars synthesized from Fru-6P via GDP-Man, and dTDP-sugars and CDP-sugars synthesized from Glc-1P via dTDP-Glc and CDP-Glc, respectively. CMP-sugars are also synthesized from UDP-GlcNAc. The O-antigen nucleotide sugar biosynthesis genes often form gene clusters with glycosyltransferase genes and other processing genes such as for translocation and polymerization.

Modules complete in this genome:
- dTDP-L-Rha biosynthesis, Glc-1P => dTDP-L-Rha (M00793)
- CMP-Neu5Ac biosynthesis, bacteria, UDP-GlcNAc => CMP-Neu5Ac (M00922)
- dTDP-D-Fuc4NAc biosynthesis, Glc-1P => dTDP-D-Fuc4NAc (M01025)

Related pathways:
- Amino sugar and nucleotide sugar metabolism
